# De Novo Triacylglycerol Biosynthesis TG(22:1(13Z)/20:1(11Z)/20:2(11Z,14Z)) (SMP0161736, PW163405)

Organism: Bos taurus
Category: Metabolite Pathway / Metabolic
Propagated by homology from SMP0036854

## Reactions among these elements
1. Dihydroxyacetone phosphate + NADH => Glycerol 3-phosphate + NAD; catalyst: Glycerol-3-phosphate dehydrogenase [NAD(+)], cytoplasmic (GPD1)
2. Erucoyl-CoA + Glycerol 3-phosphate => Coenzyme A + LysoPA(22:1(13Z)/0:0); catalyst: Glycerol-3-phosphate acyltransferase (GNPAT)
3. LysoPA(22:1(13Z)/0:0) + Gondoyl-CoA => Coenzyme A + PA(22:1(13Z)/20:1(11Z)); catalyst: 1-Acyl-sn-glycerol-3-phosphate acyltransferase
4. PA(22:1(13Z)/20:1(11Z)) + Water => DG(22:1(13Z)/20:1(11Z)/0:0) + Phosphate; catalyst: Phosphatidate phosphatase
5. DG(22:1(13Z)/20:1(11Z)/0:0) + Eicosadienoyl-CoA => TG(22:1(13Z)/20:1(11Z)/20:2(11Z,14Z)) + Coenzyme A; catalyst: Diacylglycerol O-acyltransferase

## Proteins
Glycerol-3-phosphate dehydrogenase [NAD(+)], cytoplasmic (GPD1, Q5EA88)

## Metabolites
Coenzyme A; DG(22:1(13Z)/20:1(11Z)/0:0); Dihydroxyacetone phosphate; Eicosadienoyl-CoA; Erucoyl-CoA; Glycerol 3-phosphate; Gondoyl-CoA; Hydrogen Ion; LysoPA(22:1(13Z)/0:0); NAD; NADH; PA(22:1(13Z)/20:1(11Z)); Phosphate; TG(22:1(13Z)/20:1(11Z)/20:2(11Z,14Z)); Water

## Description
A triglyceride (TG, triacylglycerol, TAG, or triacylglyceride) is an ester derived from glycerol and three fatty acids. Triglycerides are the main constituents of body fat in humans and other animals, as well as vegetable fat. They are also present in the blood to enable the bidirectional transference of adipose fat and blood glucose from the liver, and are a major component of human skin oils. (Wikipedia) De novo biosynthesis of triglycerides is also known as the phosphatidic acid pathway, and it is mainly associated with the liver and adipose tissue. All membrane-localized enzymes are coloured dark green in the image. First, dihydroxyacetone phosphate (or glycerone phosphate) from glycolysis is used by the cytosolic enzyme glycerol-3-phosphate dehydrogenase [NAD(+)] to synthesize sn-glycerol 3-phosphate. Second, the mitochondrial outer membrane enzyme glycerol-3-phosphate acyltransferase esterifies an acyl-group to the sn-1 position of sn-glycerol 3-phosphate to form 1-acyl-sn-glycerol 3-phosphate (lysophosphatidic acid or LPA). The next three steps are localized to the endoplasmic reticulum membrane. The enzyme 1-acyl-sn-glycerol-3-phosphate acyltransferase converts LPA into phosphatidic acid (1,2-diacyl-sn-glycerol 3-phosphate) by esterifying an acyl-group to the sn-2 position of the glycerol backbone. Next, magnesium-dependent phosphatidate phosphatase catalyzes the conversion of phosphatidic acid into diacylglycerol. Last, the enzyme diacylglycerol O-acyltransferase synthesizes triacylglycerol from diacylglycerol and a fatty acyl-CoA.

## References
PMID 16305752, PMID 16276094, PMID 11860120, PMID 19393038, PMID 11827942, PMID 12077321